One subsystem of Model Exported from COBRA Toolbox (SBRCNottingham/CnecatorGSM), a genome-scale metabolic model of Cupriavidus necator H16: 4 reactions and 3 genes.
The model file names no subsystems; reactions are grouped by the subsystem or pathway that their identifiers have in BiGG, VMH, KEGG or MetaCyc, so a group may be only a fragment of its pathway.

reaction | equation | compartment | EC | gene rule | PMID
GPPSYN-RXN | prenyl diphosphate + isopentenyl diphosphate ⇌ diphosphate + geranyl diphosphate | cytosol | 2.5.1.1 | ispA [H16_A2733] | -
FPPSYN-RXN | geranyl diphosphate + isopentenyl diphosphate → diphosphate + (2E,6E)-farnesyl diphosphate | cytosol | 2.5.1.10 | ispA [H16_A2733] | -
DXS-RXN | H+ + pyruvate + D-glyceraldehyde 3-phosphate ⇌ 1-deoxy-D-xylulose 5-phosphate + CO2 | cytosol | 2.2.1.7 | dxs [H16_A2732] | -
DXPREDISOM-RXN | 1-deoxy-D-xylulose 5-phosphate + H+ + NADPH → 2-C-methyl-D-erythritol 4-phosphate + NADP+ | cytosol | 1.1.1.267 | dxp [H16_A2049] | -

Subsystem: Biosynthesis of steroids